Pathway: Biosynthesis of secondary metabolites - Janthinobacterium lividum (part 2 of 3)
KEGG pathway jlv01110
Organism: Janthinobacterium lividum (Prokaryotes > Bacteria > Betaproteobacteria > Janthinobacterium)
The steps and any description are KEGG's general ones. This genome's genes are matched to them by orthology.

C5 isoprenoid biosynthesis, non-mevalonate pathway (module M00096, partly present):
6. 2-C-Methyl-D-erythritol 2,4-cyclodiphosphate <=> 1-Hydroxy-2-methyl-2-butenyl 4-diphosphate. 2-C-Methyl-D-erythritol 2,4-cyclodiphosphate + 2 Reduced ferredoxin <=> 1-Hydroxy-2-methyl-2-butenyl 4-diphosphate + H2O + 2 Oxidized ferredoxin (R08689, EC 1.17.7.1). Catalysed by (E)-4-hydroxy-3-methylbut-2-enyl-diphosphate synthase: ispG (G3257_21955). Alternatively: 1-Hydroxy-2-methyl-2-butenyl 4-diphosphate + H2O + Oxidized flavodoxin <=> 2-C-Methyl-D-erythritol 2,4-cyclodiphosphate + Reduced flavodoxin (R10859, EC 1.17.7.3). Catalysed by (E)-4-hydroxy-3-methylbut-2-enyl-diphosphate synthase: ispG.
7. 1-Hydroxy-2-methyl-2-butenyl 4-diphosphate <=> Isopentenyl diphosphate. 1-Hydroxy-2-methyl-2-butenyl 4-diphosphate + 2 Reduced ferredoxin + 2 H+ <=> Isopentenyl diphosphate + 2 Oxidized ferredoxin + H2O (R05884, EC 1.17.7.4). Catalysed by 4-hydroxy-3-methylbut-2-en-1-yl diphosphate reductase: ispH (G3257_24095).
8. Isopentenyl diphosphate <=> Dimethylallyl diphosphate. Reaction R01123. No gene is listed for this step.

Lysine biosynthesis, DAP aminotransferase pathway, aspartate => lysine (module M00527, partly present):
1. L-Aspartate <=> 4-Phospho-L-aspartate. Reaction R00480 (G3257_11365), as in step 1 of module M00018.
2. 4-Phospho-L-aspartate <=> L-Aspartate 4-semialdehyde. Reaction R02291 (asd), as in step 2 of module M00018.
3. L-Aspartate 4-semialdehyde <=> (2S,4S)-4-Hydroxy-2,3,4,5-tetrahydrodipicolinate. L-Aspartate 4-semialdehyde + Pyruvate <=> (2S,4S)-4-Hydroxy-2,3,4,5-tetrahydrodipicolinate + H2O (R10147, EC 4.3.3.7). Catalysed by 4-hydroxy-tetrahydrodipicolinate synthase: G3257_22970, dapA (G3257_26030).
4. (2S,4S)-4-Hydroxy-2,3,4,5-tetrahydrodipicolinate <=> 2,3,4,5-Tetrahydrodipicolinate. 2,3,4,5-Tetrahydrodipicolinate + NAD+ + H2O <=> (2S,4S)-4-Hydroxy-2,3,4,5-tetrahydrodipicolinate + NADH + H+ (R04198, EC 1.17.1.8). Catalysed by 4-hydroxy-tetrahydrodipicolinate reductase: dapB (G3257_27515). Alternatively: 2,3,4,5-Tetrahydrodipicolinate + NADP+ + H2O <=> (2S,4S)-4-Hydroxy-2,3,4,5-tetrahydrodipicolinate + NADPH + H+ (R04199, EC 1.17.1.8). Catalysed by 4-hydroxy-tetrahydrodipicolinate reductase: dapB.
5. 2,3,4,5-Tetrahydrodipicolinate <=> LL-2,6-Diaminoheptanedioate. Reaction R07613. No gene is listed for this step.
6. LL-2,6-Diaminoheptanedioate <=> meso-2,6-Diaminoheptanedioate (R02735, EC 5.1.1.7). Catalysed by diaminopimelate epimerase: dapF (G3257_02650).
7. meso-2,6-Diaminoheptanedioate <=> L-Lysine. meso-2,6-Diaminoheptanedioate <=> L-Lysine + CO2 (R00451, EC 4.1.1.20). Catalysed by diaminopimelate decarboxylase: lysA (G3257_10825).

Ornithine-ammonia cycle (module M00978, partly present):
1. Ammonia <=> L-Glutamine. ATP + L-Glutamate + Ammonia <=> ADP + Orthophosphate + L-Glutamine (R00253, EC 6.3.1.2). Catalysed by glutamine synthetase: G3257_27080.
2. L-Glutamine <=> Carbamoyl phosphate. 2 ATP + L-Glutamine + HCO3- + H2O <=> 2 ADP + Orthophosphate + L-Glutamate + Carbamoyl phosphate (R00575, EC 6.3.5.5). Catalysed by carbamoyl-phosphate synthase large subunit: carB (G3257_12485); carbamoyl-phosphate synthase small subunit: carA (G3257_12480).
3. Carbamoyl phosphate <=> L-Citrulline. Carbamoyl phosphate + L-Ornithine <=> Orthophosphate + L-Citrulline (R01398, EC 2.1.3.3). Catalysed by ornithine carbamoyltransferase: argF (G3257_08760).
4. L-Citrulline <=> N-(L-Arginino)succinate. ATP + L-Citrulline + L-Aspartate <=> AMP + Diphosphate + N-(L-Arginino)succinate (R01954, EC 6.3.4.5). Catalysed by argininosuccinate synthase: G3257_08755.
5. N-(L-Arginino)succinate <=> L-Arginine. N-(L-Arginino)succinate <=> Fumarate + L-Arginine (R01086, EC 4.3.2.1). Catalysed by argininosuccinate lyase: argH (G3257_26215).
6. L-Arginine <=> CO2 + Ammonia. Reaction R13308. No gene is listed for this step.

Pantothenate biosynthesis, valine/L-aspartate => pantothenate (module M00119, partly present):
1. L-Valine <=> 3-Methyl-2-oxobutanoic acid. Reaction R01214 (G3257_12665), as in step 5 of module M00019.
2. 3-Methyl-2-oxobutanoic acid <=> 2-Dehydropantoate. 5,10-Methylenetetrahydrofolate + 3-Methyl-2-oxobutanoic acid + H2O <=> Tetrahydrofolate + 2-Dehydropantoate (R01226, EC 2.1.2.11). Catalysed by 3-methyl-2-oxobutanoate hydroxymethyltransferase: panB (G3257_27050).
3. 2-Dehydropantoate <=> (R)-Pantoate. Reaction R02472. No gene is listed for this step.
4. New starting compound: L-Aspartate <=> beta-Alanine. L-Aspartate <=> beta-Alanine + CO2 (R00489, EC 4.1.1.11). Catalysed by aspartate 1-decarboxylase: G3257_13520.
5. (R)-Pantoate + beta-Alanine <=> Pantothenate. ATP + (R)-Pantoate + beta-Alanine <=> AMP + Diphosphate + Pantothenate (R02473, EC 6.3.2.1). Catalysed by pantoate--beta-alanine ligase: G3257_10780.

C10-C20 isoprenoid biosynthesis, bacteria (module M00364, partly present):
1. Dimethylallyl diphosphate + Isopentenyl diphosphate <=> Geranyl diphosphate. Dimethylallyl diphosphate + Isopentenyl diphosphate <=> Diphosphate + Geranyl diphosphate (R01658, EC 2.5.1.1). Catalysed by farnesyl diphosphate synthase: G3257_05340.
2. Geranyl diphosphate + Isopentenyl diphosphate <=> trans,trans-Farnesyl diphosphate. Geranyl diphosphate + Isopentenyl diphosphate <=> Diphosphate + trans,trans-Farnesyl diphosphate (R02003, EC 2.5.1.10). Catalysed by farnesyl diphosphate synthase: G3257_05340.
3. trans,trans-Farnesyl diphosphate + Isopentenyl diphosphate <=> Geranylgeranyl diphosphate. Reaction R02061. No gene is listed for this step.

Further reactions:
  3-Oxo-OPC8-CoA <=> OPC6-CoA. OPC6-CoA + Acetyl-CoA <=> CoA + 3-Oxo-OPC8-CoA (R07891, EC 2.3.1.16). Catalysed by acetyl-CoA acyltransferase: G3257_03790, G3257_16510.
  3-Oxo-OPC6-CoA <=> OPC4-CoA. OPC4-CoA + Acetyl-CoA <=> CoA + 3-Oxo-OPC6-CoA (R07895, EC 2.3.1.16). Catalysed by acetyl-CoA acyltransferase: G3257_03790, G3257_16510.
  3-Oxo-OPC4-CoA <=> (+)-7-Isojasmonic acid CoA. (+)-7-Isojasmonic acid CoA + Acetyl-CoA <=> CoA + 3-Oxo-OPC4-CoA (R07899, EC 2.3.1.16). Catalysed by acetyl-CoA acyltransferase: G3257_03790, G3257_16510.
  Geranylgeranyl diphosphate <=> Prephytoene diphosphate. 2 Geranylgeranyl diphosphate <=> Diphosphate + Prephytoene diphosphate (R02065, EC 2.5.1.32). Catalysed by 15-cis-phytoene synthase: hpnD (G3257_15240).
  Prephytoene diphosphate <=> 15-cis-Phytoene. Prephytoene diphosphate <=> Diphosphate + 15-cis-Phytoene (R04218, EC 2.5.1.32). Catalysed by 15-cis-phytoene synthase: hpnD.
  Acetyl-CoA <=> Acetoacetyl-CoA. 2 Acetyl-CoA <=> CoA + Acetoacetyl-CoA (R00238, EC 2.3.1.16, 2.3.1.9). Catalysed by acetyl-CoA C-acetyltransferase: G3257_00760, G3257_02025; acetyl-CoA acyltransferase: G3257_03790, G3257_16510.
  trans-Anhydromevalonate 5-phosphate <=> Isopentenyl phosphate. trans-Anhydromevalonate 5-phosphate <=> Isopentenyl phosphate + CO2 (R12895, EC 4.1.1.126). Catalysed by flavin prenyltransferase: G3257_00730.
  1,4-Dihydroxy-2-naphthoyl-CoA <=> 1,4-Dihydroxy-2-naphthoate. 1,4-Dihydroxy-2-naphthoyl-CoA + H2O <=> 1,4-Dihydroxy-2-naphthoate + CoA (R07262, EC 3.1.2.28). Catalysed by 1,4-dihydroxy-2-naphthoyl-CoA hydrolase: G3257_15515.
  2-Phosphoglycolate <=> Glycolate. 2-Phosphoglycolate + H2O <=> Glycolate + Orthophosphate (R01334, EC 3.1.3.18). Catalysed by phosphoglycolate phosphatase: G3257_04635, G3257_23745.
  Glycolate + Oxygen <=> Glyoxylate + Hydrogen peroxide (R00475, EC 1.1.3.15). Catalysed by glycolate dehydrogenase FAD-linked subunit: G3257_05380; glycolate dehydrogenase FAD-binding subunit: glcE (G3257_05385); glycolate dehydrogenase iron-sulfur subunit: glcF (G3257_05390).
  Hydrogen peroxide <=> Oxygen. 2 Hydrogen peroxide <=> Oxygen + 2 H2O (R00009, EC 1.11.1.6). Catalysed by catalase: G3257_05040, G3257_15605, G3257_24655.
  Glyoxylate + L-Glutamate <=> 2-Oxoglutarate + Glycine. Glycine + 2-Oxoglutarate <=> Glyoxylate + L-Glutamate (R00372, EC 2.6.1.-). Catalysed by 2-aminoadipate transaminase: G3257_10635.
  Glycine <=> L-Serine. 5,10-Methylenetetrahydrofolate + Glycine + H2O <=> Tetrahydrofolate + L-Serine (R00945, EC 2.1.2.1). Catalysed by glycine hydroxymethyltransferase: G3257_09075.
  Hydroxypyruvate <=> D-Glycerate. D-Glycerate + NAD+ <=> Hydroxypyruvate + NADH + H+ (R01388, EC 1.1.1.29, 1.1.1.81). Catalysed by glycerate dehydrogenase: G3257_19825; glyoxylate/hydroxypyruvate/2-ketogluconate reductase: G3257_18370; glyoxylate/hydroxypyruvate reductase: G3257_00960.
  Hydroxypyruvate <=> D-Glycerate. D-Glycerate + NADP+ <=> Hydroxypyruvate + NADPH + H+ (R01392, EC 1.1.1.79, 1.1.1.81). Catalysed by glyoxylate/hydroxypyruvate/2-ketogluconate reductase: G3257_18370; glyoxylate/hydroxypyruvate reductase: G3257_00960.
  Glycine <=> Ammonia. Glycine + Tetrahydrofolate + NAD+ <=> 5,10-Methylenetetrahydrofolate + Ammonia + CO2 + NADH + H+ (R01221, EC 1.4.1.27). Catalysed by glycine cleavage system P protein (glycine dehydrogenase): gcvP (G3257_13615); dihydrolipoyl dehydrogenase: G3257_00460, lpdA (G3257_22060), lpdA (G3257_24245); glycine cleavage system T protein (aminomethyltransferase): gcvT (G3257_13625); glycine cleavage system H protein: gcvH (G3257_13620).
  Demethylmenaquinol <=> Menaquinol. Demethylmenaquinol + S-Adenosyl-L-methionine <=> Menaquinol + S-Adenosyl-L-homocysteine (R09736, EC 2.1.1.163). Catalysed by demethylmenaquinone methyltransferase / 2-methoxy-6-polyprenyl-1,4-benzoquinol methylase: ubiE.
  D-Fructose 6-phosphate <=> D-Mannose 6-phosphate. D-Mannose 6-phosphate <=> D-Fructose 6-phosphate (R00772, EC 5.3.1.8). Catalysed by mannose-1-phosphate guanylyltransferase / mannose-6-phosphate isomerase: G3257_08350, G3257_27305.
  D-Mannose 6-phosphate <=> D-Mannose 1-phosphate (R01818, EC 5.4.2.8). Catalysed by phosphomannomutase / phosphoglucomutase: G3257_25575.
  D-Mannose 1-phosphate <=> GDP-mannose. GTP + D-Mannose 1-phosphate <=> Diphosphate + GDP-mannose (R00885, EC 2.7.7.13). Catalysed by mannose-1-phosphate guanylyltransferase / mannose-6-phosphate isomerase: G3257_08350, G3257_27305.
  L-Galactose <=> L-Galactono-1,4-lactone. L-Galactose + NAD+ <=> L-Galactono-1,4-lactone + NADH + H+ (R07675, EC 1.1.1.122). Catalysed by D-threo-aldose 1-dehydrogenase: G3257_07660, G3257_15070.
  Uroporphyrinogen III <=> Precorrin 2. 2 S-Adenosyl-L-methionine + Uroporphyrinogen III <=> 2 S-Adenosyl-L-homocysteine + Precorrin 2 (R03194, EC 2.1.1.107). Catalysed by uroporphyrin-III C-methyltransferase: cobA (G3257_08605), cobA (G3257_13030); uroporphyrin-III C-methyltransferase: G3257_10275.
  Anthranilate <=> Anthraniloyl-CoA. ATP + Anthranilate + CoA <=> AMP + Diphosphate + Anthraniloyl-CoA (R00982, EC 6.2.1.32). Catalysed by 2-aminobenzoate-CoA ligase: G3257_08190.
  Anthraniloyl-CoA <=> 2-Methylquinolin-4-ol. Anthraniloyl-CoA + 2 Malonyl-CoA <=> 2-Methylquinolin-4-ol + 3 CO2 + 3 CoA (R12049, EC 2.3.1.-). Catalysed by acyl carrier protein: acpP (G3257_20585).
  Indoleglycerol phosphate <=> Indole. Indoleglycerol phosphate <=> Indole + D-Glyceraldehyde 3-phosphate (R02340, EC 4.2.1.20). Catalysed by tryptophan synthase alpha chain: G3257_22625; tryptophan synthase beta chain: trpB.
  L-Methionine <=> S-Adenosyl-L-methionine. Orthophosphate + Diphosphate + S-Adenosyl-L-methionine <=> ATP + L-Methionine + H2O (R00177, EC 2.5.1.6). Catalysed by S-adenosylmethionine synthetase: G3257_02665.
  Prephenate <=> L-Arogenate. Oxaloacetate + L-Arogenate <=> L-Aspartate + Prephenate (R01731, EC 2.6.1.57). Catalysed by aromatic-amino-acid transaminase: G3257_21805.
  L-Arogenate <=> L-Phenylalanine. L-Arogenate <=> L-Phenylalanine + H2O + CO2 (R00691, EC 4.2.1.51). Catalysed by chorismate mutase / prephenate dehydratase: pheA.
  L-Glutamate + L-Cysteine => gamma-L-Glutamyl-L-cysteine. ATP + L-Glutamate + L-Cysteine <=> ADP + Orthophosphate + gamma-L-Glutamyl-L-cysteine (R00894, EC 6.3.2.2). Catalysed by glutamate---cysteine ligase: G3257_01955, gshA (G3257_04735), G3257_19280.
  L-Histidine => Hercynine. L-Histidine + 3 S-Adenosyl-L-methionine + H+ <=> Hercynine + 3 S-Adenosyl-L-homocysteine (R01169, EC 2.1.1.44). Catalysed by L-histidine Nalpha-methyltransferase: egtD (G3257_12440).
  trans,trans-Farnesyl diphosphate <=> di-trans,poly-cis-Undecaprenyl diphosphate. trans,trans-Farnesyl diphosphate + 8 Isopentenyl diphosphate <=> di-trans,poly-cis-Undecaprenyl diphosphate + 8 Diphosphate (R06447, EC 2.5.1.31). Catalysed by undecaprenyl diphosphate synthase: uppS (G3257_13705).
  trans,trans-Farnesyl diphosphate <=> all-trans-Octaprenyl diphosphate. trans,trans-Farnesyl diphosphate + 5 Isopentenyl diphosphate <=> all-trans-Octaprenyl diphosphate + 5 Diphosphate (R09248, EC 2.5.1.90). Catalysed by octaprenyl-diphosphate synthase: ispB (G3257_06420).
  S-Farnesyl protein <=> Protein C-terminal S-farnesyl-L-cysteine. S-Farnesyl protein + H2O <=> Protein C-terminal S-farnesyl-L-cysteine + Peptide (R09845, EC 3.4.24.84). Catalysed by STE24 endopeptidase: G3257_08785.
  Acyl-carrier protein + Malonyl-CoA <=> Malonyl-[acyl-carrier protein]. Malonyl-CoA + Acyl-carrier protein <=> CoA + Malonyl-[acyl-carrier protein] (R01626, EC 2.3.1.39). Catalysed by [acyl-carrier-protein] S-malonyltransferase: fabD (G3257_20595).
  Acetyl-CoA <=> Malonyl-CoA. ATP + Acetyl-CoA + HCO3- <=> ADP + Orthophosphate + Malonyl-CoA (R00742, EC 6.4.1.2). Catalysed by acetyl-CoA carboxylase, biotin carboxylase subunit: accC (G3257_25765); acetyl-CoA carboxylase carboxyl transferase subunit alpha: G3257_11355; acetyl-CoA carboxylase carboxyl transferase subunit beta: G3257_22620; acetyl-CoA carboxylase biotin carboxyl carrier protein: G3257_25760.
  Acetaldehyde <=> Acetate. Acetaldehyde + NAD+ + H2O <=> Acetate + NADH + H+ (R00710, EC 1.2.1.3). Catalysed by aldehyde dehydrogenase (NAD+): G3257_06180.
  Acetate <=> Acetyl-CoA. ATP + Acetate + CoA <=> AMP + Diphosphate + Acetyl-CoA (R00235, EC 6.2.1.1). Catalysed by acetyl-CoA synthetase: acs (G3257_06850).
  Propanoyl-CoA + Acetyl-CoA <=> 2-Methylacetoacetyl-CoA. Propanoyl-CoA + Acetyl-CoA <=> CoA + 2-Methylacetoacetyl-CoA (R00927, EC 2.3.1.16). Catalysed by acetyl-CoA acyltransferase: G3257_03790, G3257_16510.
  cis-beta-D-Glucosyl-2-hydroxycinnamate <=> cis-2-Hydroxycinnamate. cis-beta-D-Glucosyl-2-hydroxycinnamate + H2O <=> cis-2-Hydroxycinnamate + D-Glucose (R04998, EC 3.2.1.21). Catalysed by beta-glucosidase: G3257_17505; beta-glucosidase: G3257_08090.
  Acetaldehyde <=> Acetate. Acetaldehyde + NADP+ + H2O <=> Acetate + NADPH + H+ (R00711, EC 1.2.1.-). Catalysed by aldehyde dehydrogenase: G3257_28150.
  Malonyl-CoA <=> Dodecanoyl-[acyl-carrier protein]. Malonyl-CoA + Acetyl-CoA <=> Dodecanoyl-[acyl-carrier protein] (R11671). Catalysed by 3-oxoacyl-[acyl-carrier protein] reductase: G3257_10770, G3257_14450, G3257_17445, fabG (G3257_20590); enoyl-[acyl-carrier protein] reductase I: fabI (G3257_20670), fabI (G3257_26150); [acyl-carrier-protein] S-malonyltransferase: fabD.
  Pyruvate <=> Phosphoenolpyruvate. ATP + Pyruvate + H2O <=> AMP + Phosphoenolpyruvate + Orthophosphate (R00199, EC 2.7.9.2). Catalysed by pyruvate, water dikinase: ppsA (G3257_13775).
  Pyruvate <=> Phosphoenolpyruvate. ATP + Pyruvate <=> ADP + Phosphoenolpyruvate (R00200, EC 2.7.1.40). Catalysed by pyruvate kinase: pyk (G3257_17355), pyk (G3257_26865).
  Pyruvate <=> Acetyl-CoA. Pyruvate + CoA + NAD+ <=> Acetyl-CoA + CO2 + NADH + H+ (R00209, EC 1.2.1.104). Catalysed by pyruvate dehydrogenase E1 component: aceE (G3257_18825), aceE (G3257_24255); dihydrolipoyl dehydrogenase: G3257_00460, lpdA; pyruvate dehydrogenase E2 component (dihydrolipoyllysine-residue acetyltransferase): aceF (G3257_24250).
  Oxaloacetate <=> Phosphoenolpyruvate. GTP + Oxaloacetate <=> GDP + Phosphoenolpyruvate + CO2 (R00431, EC 4.1.1.32). Catalysed by phosphoenolpyruvate carboxykinase (GTP): G3257_00255.
  Oxaloacetate <=> Phosphoenolpyruvate. ITP + Oxaloacetate <=> IDP + Phosphoenolpyruvate + CO2 (R00726, EC 4.1.1.32). Catalysed by phosphoenolpyruvate carboxykinase (GTP): G3257_00255.
  4-Coumarate <=> 4-Hydroxystyrene. 4-Coumarate <=> 4-Hydroxystyrene + CO2 (R02952, EC 4.1.1.102). Catalysed by flavin prenyltransferase: G3257_00730.
  L-Tyrosine <=> 3,4-Dihydroxy-L-phenylalanine. L-Tyrosine + Oxygen <=> 3,4-Dihydroxy-L-phenylalanine + H2O (R00731, EC 1.14.18.1). Catalysed by tyrosinase: G3257_11635.
  L-Tyrosine <=> 3-(4-Hydroxyphenyl)pyruvate. L-Tyrosine + 2-Oxoglutarate <=> 3-(4-Hydroxyphenyl)pyruvate + L-Glutamate (R00734, EC 2.6.1.57, 2.6.1.9). Catalysed by histidinol-phosphate aminotransferase: G3257_00555, G3257_07815, G3257_10380; aromatic-amino-acid transaminase: G3257_21805.
  Tyramine <=> Dopamine. Tyramine + Oxygen + NADH + H+ <=> Dopamine + NAD+ + H2O (R02383, EC 1.14.18.1). Catalysed by tyrosinase: G3257_11635.
  Dimethylallyl diphosphate <=> tRNA containing 6-isopentenyladenosine. Dimethylallyl diphosphate + tRNA adenine <=> Diphosphate + tRNA containing 6-isopentenyladenosine (R01122, EC 2.5.1.75). Catalysed by tRNA dimethylallyltransferase: miaA (G3257_25375).
  Dimethylallyl diphosphate <=> 1-Hydroxy-2-methyl-2-butenyl 4-diphosphate. Dimethylallyl diphosphate + 2 Oxidized ferredoxin + H2O <=> 1-Hydroxy-2-methyl-2-butenyl 4-diphosphate + 2 Reduced ferredoxin + 2 H+ (R08210, EC 1.17.7.4). Catalysed by 4-hydroxy-3-methylbut-2-en-1-yl diphosphate reductase: ispH.
  Menaquinone <=> Menaquinol. Menaquinone + H+ + NADH <=> Menaquinol + NAD+ (R02964, EC 1.6.5.2). Catalysed by NAD(P)H dehydrogenase (quinone): G3257_20395; NAD(P)H dehydrogenase (quinone): wrbA (G3257_17975); NAD(P)H dehydrogenase (quinone): G3257_11220.
  Phylloquinol <=> Phylloquinone. Phylloquinone + NADH + H+ <=> Phylloquinol + NAD+ (R03816, EC 1.6.5.2). Catalysed by NAD(P)H dehydrogenase (quinone): G3257_20395; NAD(P)H dehydrogenase (quinone): wrbA; NAD(P)H dehydrogenase (quinone): G3257_11220.
  L-Valine <=> 3-Methyl-2-oxobutanoic acid. L-Valine + Pyruvate <=> 3-Methyl-2-oxobutanoic acid + L-Alanine (R01215, EC 2.6.1.66). Catalysed by alanine-synthesizing transaminase: G3257_22430.
  2-Oxoglutarate <=> Succinyl-CoA. 2-Oxoglutarate + CoA + NAD+ <=> Succinyl-CoA + CO2 + NADH + H+ (R08549, EC 1.2.1.105). Catalysed by 2-oxoglutarate dehydrogenase E1 component: G3257_22075; dihydrolipoyl dehydrogenase: G3257_00460, lpdA; 2-oxoglutarate dehydrogenase E2 component (dihydrolipoamide succinyltransferase): odhB (G3257_22070).
  L-Glutamate <=> 2-Oxoglutarate. 2 L-Glutamate + NADP+ <=> L-Glutamine + 2-Oxoglutarate + NADPH + H+ (R00114, EC 1.4.1.13). Catalysed by glutamate synthase (NADPH) large chain: G3257_00630; glutamate synthase (NADPH) small chain: G3257_00625.
  L-Glutamate <=> L-Glutamyl 5-phosphate. ATP + L-Glutamate <=> ADP + L-Glutamyl 5-phosphate (R00239, EC 2.7.2.11). Catalysed by glutamate 5-kinase: G3257_06445.
  L-Glutamate <=> N-Acetyl-L-glutamate. Acetyl-CoA + L-Glutamate <=> CoA + N-Acetyl-L-glutamate (R00259, EC 2.3.1.1). Catalysed by glutamate N-acetyltransferase / amino-acid N-acetyltransferase: argJ (G3257_05865); amino-acid N-acetyltransferase: argA (G3257_23190).
  N-Acetyl-L-glutamate <=> N-Acetyl-L-glutamate 5-phosphate. ATP + N-Acetyl-L-glutamate <=> ADP + N-Acetyl-L-glutamate 5-phosphate (R02649, EC 2.7.2.8). Catalysed by acetylglutamate kinase: argB (G3257_01755).
  Uroporphyrinogen I <=> Coproporphyrinogen I. Uroporphyrinogen I <=> Coproporphyrinogen I + 4 CO2 (R04972, EC 4.1.1.37). Catalysed by uroporphyrinogen decarboxylase: G3257_00475.
  Heme <=> Heme O. Heme + H2O + trans,trans-Farnesyl diphosphate <=> Heme O + Diphosphate (R07411, EC 2.5.1.141). Catalysed by heme o synthase: G3257_05565.
  Heme O <=> Heme A. Heme O + H2O + 2 Acceptor <=> Heme A + 2 Reduced acceptor (R07412, EC 1.17.99.9). Catalysed by heme a synthase: G3257_05560.
  Heme <=> Biliverdin-IX-delta. Heme + 3 Reduced acceptor + 3 Oxygen <=> Biliverdin-IX-delta + CO + Fe2+ + 3 Acceptor + 3 H2O (R11816, EC 1.14.99.58). Catalysed by heme oxygenase (biliverdin-IX-beta and delta-forming): G3257_20350.
  3-Phospho-D-glycerate <=> 3-Phospho-D-glyceroyl phosphate. ATP + 3-Phospho-D-glycerate <=> ADP + 3-Phospho-D-glyceroyl phosphate (R01512, EC 2.7.2.3). Catalysed by phosphoglycerate kinase: G3257_26870.
  3-Phospho-D-glycerate <=> 3-Phosphonooxypyruvate. 3-Phospho-D-glycerate + NAD+ <=> 3-Phosphonooxypyruvate + NADH + H+ (R01513, EC 1.1.1.95). Catalysed by D-3-phosphoglycerate dehydrogenase / 2-oxoglutarate reductase: G3257_00260.
  L-Serine <=> Pyruvate. L-Serine <=> Pyruvate + Ammonia (R00220, EC 4.3.1.17, 4.3.1.19). Catalysed by L-serine dehydratase: G3257_15185; threonine dehydratase: ilvA (G3257_03670); L-serine/L-threonine ammonia-lyase: G3257_20125.
  L-Serine <=> O-Phospho-L-serine. O-Phospho-L-serine + H2O <=> L-Serine + Orthophosphate (R00582, EC 3.1.3.3). Catalysed by phosphoserine phosphatase: serB (G3257_18505).
  O-Phospho-L-serine <=> 3-Phosphonooxypyruvate. O-Phospho-L-serine + 2-Oxoglutarate <=> 3-Phosphonooxypyruvate + L-Glutamate (R04173, EC 2.6.1.52). Catalysed by phosphoserine aminotransferase: serC (G3257_07805).
  L-Serine <=> L-Cysteine. L-Serine + Hydrogen sulfide <=> L-Cysteine + H2O (R00891, EC 4.2.1.22). Catalysed by cystathionine beta-synthase: G3257_19000.
  L-Serine <=> L-Cystathionine. L-Serine + L-Homocysteine <=> L-Cystathionine + H2O (R01290, EC 4.2.1.22). Catalysed by cystathionine beta-synthase: G3257_19000.
  L-Cystathionine <=> L-Cysteine. L-Cystathionine + H2O <=> L-Cysteine + Ammonia + 2-Oxobutanoate (R01001, EC 4.4.1.1). Catalysed by cystathionine gamma-lyase: G3257_19005.
  L-Cystathionine <=> L-Homocysteine. L-Cystathionine + H2O <=> L-Homocysteine + Ammonia + Pyruvate (R01286, EC 4.4.1.13). Catalysed by cysteine-S-conjugate beta-lyase: G3257_18540; cysteine-S-conjugate beta-lyase: G3257_19315.
  L-Homocysteine <=> L-Methionine. 5-Methyltetrahydrofolate + L-Homocysteine <=> Tetrahydrofolate + L-Methionine (R00946, EC 2.1.1.13). Catalysed by 5-methyltetrahydrofolate--homocysteine methyltransferase: metH (G3257_04970).
  2-(2'-Methylthio)ethylmalic acid <=> 3-(2'-Methylthio)ethylmalic acid (R08620, EC 4.2.1.170). Catalysed by 3-isopropylmalate/(R)-2-methylmalate dehydratase large subunit: leuC.
  2-Oxo-5-methylthiopentanoic acid <=> Homomethionine. 2-Oxo-5-methylthiopentanoic acid + L-Amino acid <=> Homomethionine + 2-Oxo acid (R08622, EC 2.6.1.-). Catalysed by branched-chain amino acid aminotransferase: G3257_12665.
  L-Homocysteine <=> L-Methionine. 5-Methyltetrahydropteroyltri-L-glutamate + L-Homocysteine <=> Tetrahydropteroyltri-L-glutamate + L-Methionine (R04405, EC 2.1.1.14). Catalysed by 5-methyltetrahydropteroyltriglutamate--homocysteine methyltransferase: G3257_01350, metE (G3257_02010), metE (G3257_18850).
  D-Glycerate <=> 2-Phospho-D-glycerate. D-Glycerate + ATP <=> 2-Phospho-D-glycerate + ADP (R08572, EC 2.7.1.165). Catalysed by glycerate 2-kinase: G3257_09670.
  2-Phospho-D-glycerate <=> Phosphoenolpyruvate. 2-Phospho-D-glycerate <=> Phosphoenolpyruvate + H2O (R00658, EC 4.2.1.11). Catalysed by enolase 1/2/3: eno (G3257_23035).
  2-Phospho-D-glycerate <=> 3-Phospho-D-glycerate (R01518, EC 5.4.2.11). Catalysed by 2,3-bisphosphoglycerate-dependent phosphoglycerate mutase: gpmA (G3257_02510); 2,3-bisphosphoglycerate-dependent phosphoglycerate mutase: G3257_05135.
  Ammonia <=> L-Glutamine. L-Glutamine + H2O <=> L-Glutamate + Ammonia (R00256, EC 6.3.5.5). Catalysed by carbamoyl-phosphate synthase large subunit: carB; carbamoyl-phosphate synthase small subunit: carA.
  Acarbose <=> Acarbose 7IV-phosphate. ATP + Acarbose <=> ADP + Acarbose 7IV-phosphate (R11184, EC 2.7.1.187). Catalysed by acarbose 7IV-phosphotransferase: G3257_11880.
  L-Proline <=> (S)-1-Pyrroline-5-carboxylate. L-Proline + NAD+ <=> (S)-1-Pyrroline-5-carboxylate + NADH + H+ (R01248, EC 1.5.1.2). Catalysed by pyrroline-5-carboxylate reductase: G3257_05420.
  L-Proline <=> (S)-1-Pyrroline-5-carboxylate. L-Proline + NADP+ <=> (S)-1-Pyrroline-5-carboxylate + NADPH + H+ (R01251, EC 1.5.1.2). Catalysed by pyrroline-5-carboxylate reductase: G3257_05420.
  L-Proline <=> (S)-1-Pyrroline-5-carboxylate. L-Proline + Quinone <=> (S)-1-Pyrroline-5-carboxylate + Hydroquinone (R01253, EC 1.5.5.2). Catalysed by RHH-type transcriptional regulator, proline utilization regulon repressor / proline dehydrogenase / delta 1-pyrroline-5-carboxylate dehydrogenase: putA (G3257_01455).
  ATP + Glycerol <=> ADP + sn-Glycerol 3-phosphate (R00847, EC 2.7.1.30). Catalysed by glycerol kinase: glpK (G3257_18950), glpK (G3257_20075).
  Links D-Glyceraldehyde and D-Glycerate. D-Glyceraldehyde + NAD+ + H2O <=> D-Glycerate + NADH + H+ (R01752, EC 1.2.1.3). Catalysed by aldehyde dehydrogenase (NAD+): G3257_06180.
  Links Triacylglycerol and 1,2-Diacyl-sn-glycerol. Triacylglycerol + H2O <=> 1,2-Diacyl-sn-glycerol + Fatty acid (R02250, EC 3.1.1.3). Catalysed by triacylglycerol lipase: G3257_18465.
  CDP-diacylglycerol <=> Phosphatidylserine. CDP-diacylglycerol + L-Serine <=> CMP + Phosphatidylserine (R01800, EC 2.7.8.8). Catalysed by CDP-diacylglycerol---serine O-phosphatidyltransferase: pssA (G3257_21455), pssA (G3257_28315).
  Phosphatidylserine <=> Phosphatidylethanolamine. Phosphatidylserine <=> Phosphatidylethanolamine + CO2 (R02055, EC 4.1.1.65). Catalysed by phosphatidylserine decarboxylase: psd (G3257_13470).
  Phosphatidylethanolamine <=> Phosphatidate. Phosphatidylethanolamine + H2O <=> Ethanolamine + Phosphatidate (R02051, EC 3.1.4.4). Catalysed by phospholipase D1/2: G3257_14190.
  Phosphatidate <=> CDP-diacylglycerol. CTP + Phosphatidate <=> Diphosphate + CDP-diacylglycerol (R01799, EC 2.7.7.41). Catalysed by phosphatidate cytidylyltransferase: G3257_13710.
